AGORA2 Staphylococcus aureus subsp aureus Mu50 omega: Drug metabolism
Organism: Staphylococcus aureus subsp aureus Mu50 omega
4 reactions and 3 genes.

- 5-Aminosalicylic Acid (Mesalamine) [extracellular space] + Acetyl-CoA [cytosol] => N-Acetyl-5-Aminosalicylic Acid [extracellular space] + Coenzyme A [cytosol]. 5-aminosalicylic acid acetylation, encoded by 585891.3.2786_49.peg.
- O2 [extracellular space] + R788 (Fostamatinib) [extracellular space] => Carbon dioxide [extracellular space] + proton [cytosol] + hydrogenphosphate [cytosol] + R406 [extracellular space]. Glycerone Phosphate Phosphohydrolase (Fostamatinib), encoded by 585891.3.2712.peg.
- Gemcitabine + Water + proton => 2,2-Difluorodeoxyuridine + Ammonium in the cytosol. Cytidine Deaminase (Gemcitabine), encoded by 585891.3.1611.peg.
- Acetyl-CoA [cytosol] + Isoniazid [extracellular space] <=> N-Acetylisoniazid [extracellular space] + Coenzyme A [cytosol]. 5-aminosalicylic acid acetylation, encoded by 585891.3.2786_49.peg.